Oxidoreduction of electron transfer metabolites in an organism or community that the file does not name
Subsystem of GCF_009874195.1 (pascalaldo/bigg_models_data), a genome-scale metabolic model of an organism or community that the file does not name. It holds 3 reactions and 4 genes.
The model file names no subsystems; reactions are grouped by the subsystem or pathway that their identifiers have in BiGG, VMH, KEGG or MetaCyc, so a group may be only a fragment of its pathway.

1. CO2FO
   Carbon monoxide + Oxidized ferredoxin + H2O → CO2 + Reduced ferredoxin + 2 H+  (cytosol)
   Genes: CLOINNGCF_009874195_07330

2. FNRR3
   Oxidized ferredoxin + Hydrogen → Reduced ferredoxin + 2 H+  (cytosol)
   Genes: CLOINNGCF_009874195_14315 or CLOINNGCF_009874195_19335

3. NADH dehydrogenase (ubiquinone-8 & 3.5 protons) (NADH6), EC 1.6.5.3
   4.5 H+ [cytosol] + NADH [cytosol] + Ubiquinone-8 [cytosol] → 3.5 H+ [extracellular space] + NAD+ [cytosol] + Ubiquinol-8 [cytosol]
   Genes: CLOINNGCF_009874195_03810
   MetaNetX MNXR101873